Psychrobacter_cryohalolentis_S24_bc20_testmultiplegenomes (TheMEMOLab/SalmonMicrobialGenomeAtlas_SMGA): Reactions with no subsystem (part 3 of 3)
Organism: Psychrobacter cryohalolentis
295 reactions and 206 genes.

reaction | equation | compartment | EC | gene rule | PMID
4a hydroxytetrahydrobiopterin hydro lyase | Tetrahydrobiopterin-4a-carbinolamine <=> H2O + 6,7-Dihydrobiopterin | cytosol | 4.2.1.96 | Psychrobacter_cryohalolentis_S24_bc20__testmultiplegenomes.RAST.CDS.1696 or Psychrobacter_cryohalolentis_S24_bc20__testmultiplegenomes.RAST.CDS.146 | -
hydrogen ferredoxin oxidoreductase | 2 H+ + 2 Reduced ferredoxin <=> Hydrogen + 2 Oxidized ferredoxin | cytosol | 1.12.7.2, 1.12.99.- | Psychrobacter_cryohalolentis_S24_bc20__testmultiplegenomes.RAST.CDS.334 or Psychrobacter_cryohalolentis_S24_bc20__testmultiplegenomes.RAST.CDS.906 or Psychrobacter_cryohalolentis_S24_bc20__testmultiplegenomes.RAST.CDS.907 | -
Ferredoxin NADP plus oxidoreductase | H+ + NADP+ + Reduced ferredoxin => NADPH + Oxidized ferredoxin | cytosol | 1.18.1.2 | Psychrobacter_cryohalolentis_S24_bc20__testmultiplegenomes.RAST.CDS.655 or Psychrobacter_cryohalolentis_S24_bc20__testmultiplegenomes.RAST.CDS.1668 | -
protein dithiol NADP plus oxidoreductase | NADP+ + prodthl <=> H+ + NADPH + prodslfd | cytosol | 1.8.1.8 | Psychrobacter_cryohalolentis_S24_bc20__testmultiplegenomes.RAST.CDS.285 or Psychrobacter_cryohalolentis_S24_bc20__testmultiplegenomes.RAST.CDS.284 | -
3 hydroxyacyl acyl carrier protein dehydratase n C12 1 | (R)-3-hydroxy-cis-dodec-5-enoyl-[acyl-carrier protein] <=> H2O + Trans-3-cis-5-dodecenoyl-[acyl-carrier protein] | cytosol | 4.2.1.61 | Psychrobacter_cryohalolentis_S24_bc20__testmultiplegenomes.RAST.CDS.1849 | -
3 hydroxyacyl acyl carrier protein dehydratase n C14 1 | (R)-3-hydroxy-cis-myristol-7-eoyl-[acyl-carrier protein] <=> H2O + Trans-3-cis-7-myristoleoyl-[acyl-carrier protein] | cytosol | 4.2.1.61 | Psychrobacter_cryohalolentis_S24_bc20__testmultiplegenomes.RAST.CDS.1849 | -
N Acetyl D glucosamineanhydrousN Acetylmuramyl tripeptide amidase periplasm | H2O + N-Acetyl-D-glucosamine(anhydrous)N-Acetylmuramyl-tripeptide <=> L-alanine-D-glutamate-meso-2,6-diaminoheptanedioate + N-Acetyl-D-glucosamine(anhydrous)N-Acetylmuramic acid | cytosol | - | Psychrobacter_cryohalolentis_S24_bc20__testmultiplegenomes.RAST.CDS.2213 or Psychrobacter_cryohalolentis_S24_bc20__testmultiplegenomes.RAST.CDS.237 | -
anhydrous N Acetylmuramyl tripeptide amidase | H2O + 1,6-anhydrous-N-Acetylmuramyl-tripeptide <=> L-alanine-D-glutamate-meso-2,6-diaminoheptanedioate + 1,6-anhydrous-N-Acetylmuramate | cytosol | - | Psychrobacter_cryohalolentis_S24_bc20__testmultiplegenomes.RAST.CDS.2213 or Psychrobacter_cryohalolentis_S24_bc20__testmultiplegenomes.RAST.CDS.237 | -
anhydrous N Acetylmuramyl tetrapeptide amidase | H2O + 1,6-anhydrous-N-Acetylmuramyl-tetrapeptide <=> 1,6-anhydrous-N-Acetylmuramate + L-alanine-D-glutamate-meso-2,6-diaminoheptanedioate-D-alanine | cytosol | - | Psychrobacter_cryohalolentis_S24_bc20__testmultiplegenomes.RAST.CDS.2213 or Psychrobacter_cryohalolentis_S24_bc20__testmultiplegenomes.RAST.CDS.237 | -
UDP N acetylmuramate L alanyl gamma D glutamyl meso diaminopimelate D alanine ligase | ATP + UDP-N-acetylmuramate + L-alanine-D-glutamate-meso-2,6-diaminoheptanedioate-D-alanine => H+ + ADP + Phosphate + UDP-N-acetylmuramoyl-L-alanyl-D-gamma-glutamyl-meso-2,6-diaminopimelate-D-alanine | cytosol | - | Psychrobacter_cryohalolentis_S24_bc20__testmultiplegenomes.RAST.CDS.39 | -
UDP N acetylmuramoyl L alanyl D gamma glutamyl meso 2 6 diaminopimelate D alanine L D carboxypeptidase | H2O + UDP-N-acetylmuramoyl-L-alanyl-D-gamma-glutamyl-meso-2,6-diaminopimelate-D-alanine <=> D-Alanine + UDP-N-acetylmuramoyl-L-alanyl-D-gamma-glutamyl-meso-2,6-diaminopimelate | cytosol | - | Psychrobacter_cryohalolentis_S24_bc20__testmultiplegenomes.RAST.CDS.934 | -
murein D D carboxypeptidase murein5px4p periplasm | H2O + Two disacharide linked murein units, pentapeptide crosslinked tetrapeptide (A2pm->D-ala) (middle of chain) <=> D-Alanine + Two disacharide linked murein units, tetrapeptide corsslinked tetrapeptide (A2pm->D-ala) (middle of chain) | cytosol | 3.4.16.4 | Psychrobacter_cryohalolentis_S24_bc20__testmultiplegenomes.RAST.CDS.480 or Psychrobacter_cryohalolentis_S24_bc20__testmultiplegenomes.RAST.CDS.723 | -
murein D D carboxypeptidase murein5p4p periplasm | H2O + Two linked disacharide pentapeptide and tetrapeptide murein units (uncrosslinked, middle of chain) <=> D-Alanine + Two linked disacharide tetrapeptide murein units (uncrosslinked, middle of chain) | cytosol | 3.4.16.4 | Psychrobacter_cryohalolentis_S24_bc20__testmultiplegenomes.RAST.CDS.723 or Psychrobacter_cryohalolentis_S24_bc20__testmultiplegenomes.RAST.CDS.480 | -
1 6 anhydrous N Acetylmuramate kinase | ATP + H2O + 1,6-anhydrous-N-Acetylmuramate => ADP + N-acetylmuramate 6-phosphate | cytosol | - | Psychrobacter_cryohalolentis_S24_bc20__testmultiplegenomes.RAST.CDS.2458 | -
4 amino 2 methyl 5 phosphomethylpyrimidine synthetase | H2O + NAD+ + 5-amino-1-(5-phospho-D-ribosyl)imidazole <=> 4 H+ + NADH + 2 Formate + 4-Amino-2-methyl-5-phosphomethylpyrimidine | cytosol | - | Psychrobacter_cryohalolentis_S24_bc20__testmultiplegenomes.RAST.CDS.96 | -
P1 P5 bis5 adenosylpentaphosphate nucleotidohydrolase ATP forming | H2O + P1,P5-Bis(5'-adenosyl) pentaphosphate <=> ATP + ADP | cytosol | 3.6.1.61 | Psychrobacter_cryohalolentis_S24_bc20__testmultiplegenomes.RAST.CDS.1581 | -
L allo threonine dehydrogenase | NADP+ + L-Allo-threonine <=> H+ + NADPH + L-2-Amino-3-oxobutanoate | cytosol | - | Psychrobacter_cryohalolentis_S24_bc20__testmultiplegenomes.RAST.CDS.2452 | -
diacylglycerol kinase n C12 0 | ATP + 1,2-Diacyl-sn-glycerol (didodecanoyl, n-C12:0) => ADP + 1,2-didodecanoyl-sn-glycerol 3-phosphate | cytosol | 2.7.1.107 | Psychrobacter_cryohalolentis_S24_bc20__testmultiplegenomes.RAST.CDS.1368 | -
CDP diacylglycerol synthetase n C12 0 | CTP + 1,2-didodecanoyl-sn-glycerol 3-phosphate => H+ + Diphosphate + CDP-1,2-didodecanoylglycerol | cytosol | 2.7.7.41 | Psychrobacter_cryohalolentis_S24_bc20__testmultiplegenomes.RAST.CDS.1854 | -
diacylglycerol kinase n C14 0 | ATP + 1,2-Diacyl-sn-glycerol (ditetradecanoyl, n-C14:0) => ADP + 1,2-ditetradecanoyl-sn-glycerol 3-phosphate | cytosol | 2.7.1.107 | Psychrobacter_cryohalolentis_S24_bc20__testmultiplegenomes.RAST.CDS.1368 | -
diacylglycerol kinase n C14 1 | ATP + 1,2-Diacyl-sn-glycerol (ditetradec-7-enoyl, n-C14:1) => ADP + 1,2-ditetradec-7-enoyl-sn-glycerol 3-phosphate | cytosol | 2.7.1.107 | Psychrobacter_cryohalolentis_S24_bc20__testmultiplegenomes.RAST.CDS.1368 | -
CDP diacylglycerol synthetase n C14 1 | CTP + 1,2-ditetradec-7-enoyl-sn-glycerol 3-phosphate => H+ + Diphosphate + CDP-1,2-ditetradec-7-enoylglycerol | cytosol | 2.7.7.41 | Psychrobacter_cryohalolentis_S24_bc20__testmultiplegenomes.RAST.CDS.1854 | -
diacylglycerol kinase n C16 0 | ATP + 1,2-Diacyl-sn-glycerol (dihexadecanoyl, n-C16:0) => ADP + 1,2-dihexadecanoyl-sn-glycerol 3-phosphate | cytosol | 2.7.1.107 | Psychrobacter_cryohalolentis_S24_bc20__testmultiplegenomes.RAST.CDS.1368 | -
CDP diacylglycerol synthetase n C16 0 | CTP + 1,2-dihexadecanoyl-sn-glycerol 3-phosphate => H+ + Diphosphate + CDP-1,2-dihexadecanoylglycerol | cytosol | 2.7.7.41 | Psychrobacter_cryohalolentis_S24_bc20__testmultiplegenomes.RAST.CDS.1854 | -
diacylglycerol kinase n C16 1 | ATP + 1,2-Diacyl-sn-glycerol (dihexadec-9-enoyl, n-C16:1) => ADP + 1,2-dihexadec-9-enoyl-sn-glycerol 3-phosphate | cytosol | 2.7.1.107 | Psychrobacter_cryohalolentis_S24_bc20__testmultiplegenomes.RAST.CDS.1368 | -
CDP diacylglycerol synthetase n C16 1 | CTP + 1,2-dihexadec-9-enoyl-sn-glycerol 3-phosphate => H+ + Diphosphate + CDP-1,2-dihexadec-9-enoylglycerol | cytosol | 2.7.7.41 | Psychrobacter_cryohalolentis_S24_bc20__testmultiplegenomes.RAST.CDS.1854 | -
diacylglycerol kinase n C18 0 | ATP + 1,2-Diacyl-sn-glycerol (dioctadecanoyl, n-C18:0) => ADP + 1,2-dioctadecanoyl-sn-glycerol 3-phosphate | cytosol | 2.7.1.107 | Psychrobacter_cryohalolentis_S24_bc20__testmultiplegenomes.RAST.CDS.1368 | -
CDP diacylglycerol synthetase n C18 0 | CTP + 1,2-dioctadecanoyl-sn-glycerol 3-phosphate => H+ + Diphosphate + CDP-1,2-dioctadecanoylglycerol | cytosol | 2.7.7.41 | Psychrobacter_cryohalolentis_S24_bc20__testmultiplegenomes.RAST.CDS.1854 | -
fatty acid CoA thioesterase tetradecenoate | H2O + Tetradecenoyl-CoA;(2E)-Tetradecenoyl-CoA => 2 H+ + CoA + Tetradecenoate (n-C14:1) | cytosol | - | Psychrobacter_cryohalolentis_S24_bc20__testmultiplegenomes.RAST.CDS.2475 | -
FeIII reduction | 2 Iron (Fe3+) + FADH2 => 3 H+ + 2 Fe2+ + FAD | cytosol | - | unknown gene | -
enterobactin FeIII binding spontaneous | Enterochelin + Iron (Fe3+) => Fe-enterobactin | extracellular space | - | unknown gene | -
Glycolate oxidase | Glycolate + Ubiquinone-8 => Glyoxylate + Ubiquinol-8 | cytosol | - | Psychrobacter_cryohalolentis_S24_bc20__testmultiplegenomes.RAST.CDS.2049 and Psychrobacter_cryohalolentis_S24_bc20__testmultiplegenomes.RAST.CDS.2048 and Psychrobacter_cryohalolentis_S24_bc20__testmultiplegenomes.RAST.CDS.2050 | -
Gp4G hydrolase | H2O + gppppg <=> 2 GDP | cytosol | - | Psychrobacter_cryohalolentis_S24_bc20__testmultiplegenomes.RAST.CDS.1581 | -
LPS heptose kinase I LPS core synthesis | ATP + Heptosyl-heptosyl-kdo2-lipidA => 4 H+ + ADP + Phospho-heptosyl-heptosyl-kdo2-lipidA | cytosol | - | unknown gene | -
heptosyltransferase III LPS core synthesis | ADP-L-glycero-D-manno-heptose + Phospho-heptosyl-heptosyl-kdo2-lipidA => ADP + Heptosyl-phospho-heptosyl-heptosyl-kdo2-lipidA | cytosol | - | unknown gene | -
LPS heptose kinase II LPS core synthesis | ATP + Heptosyl-phospho-heptosyl-heptosyl-kdo2-lipidA => H+ + ADP + Phospho-heptosyl-phospho-heptosyl-heptosyl-kdo2-lipidA | cytosol | - | unknown gene | -
3 deoxy D manno octulosonic acid transferase III LPS core biosynthesis | CMP-3-deoxy-D-manno-octulosonate + Phospho-heptosyl-phospho-heptosyl-heptosyl-kdo2-lipidA <=> H+ + CMP + Kdo-phospho-heptosyl-phospho-heptosyl-heptosyl-kdo2-lipidA | cytosol | - | Psychrobacter_cryohalolentis_S24_bc20__testmultiplegenomes.RAST.CDS.1310 | -
rhamnosyltransferase I LPS core biosynthesis | 4 H+ + DTDP-L-rhamnose + Kdo-phospho-heptosyl-phospho-heptosyl-heptosyl-kdo2-lipidA => DTDP + Inner core oligosaccharide lipid A (E coli) | cytosol | - | unknown gene | -
glucosyltransferase I LPS core synthesis | UDPglucose + Inner core oligosaccharide lipid A (E coli) => 4 H+ + UDP + Glucosyl-inner core oligosaccharide lipid A | cytosol | - | unknown gene | -
galactosyltransferase I LPS core synthesis | UDPglucose + Glucosyl-inner core oligosaccharide lipid A => UDP + Galactosyl-glucosyl-inner core oligosaccharide lipid A | cytosol | - | unknown gene | -
glucosyltransferase II LPS core synthesis | UDPglucose + Galactosyl-glucosyl-inner core oligosaccharide lipid A => UDP + Glucosyl-galactosyl-glucosyl-inner core oligosaccharide lipid A | cytosol | - | unknown gene | -
glucosyltransferase III LPS core synthesis | UDPglucose + Glucosyl-galactosyl-glucosyl-inner core oligosaccharide lipid A => UDP + Glucosyl-glucosyl-galactosyl-glucosyl-inner core oligosaccharide lipid A | cytosol | - | unknown gene | -
heptosyltransferase IV LPS core synthesis | ADP-L-glycero-D-manno-heptose + Glucosyl-glucosyl-galactosyl-glucosyl-inner core oligosaccharide lipid A => ADP + Core oligosaccharide lipid A | cytosol | - | unknown gene | -
lactate oxidation | L-Lactate + Ubiquinone-8 => Pyruvate + Ubiquinol-8 | cytosol | 1.1.2.3 | Psychrobacter_cryohalolentis_S24_bc20__testmultiplegenomes.RAST.CDS.2052 | -
Lysophospholipase L2 2 acylglycerophosphotidate n C14 1 | H2O + 2-tetradec-7-enoyl-sn-glycerol 3-phosphate => 2 H+ + Glycerol 3-phosphate + Tetradecenoate (n-C14:1) | cytosol | 3.1.1.5 | Psychrobacter_cryohalolentis_S24_bc20__testmultiplegenomes.RAST.CDS.796 | -
Lysophospholipase L2 2 acylglycerophosphoethanolamine n C14 1 | H2O + 2-Acyl-sn-glycero-3-phosphoethanolamine (n-C14:1) => H+ + Sn-Glycero-3-phosphoethanolamine + Tetradecenoate (n-C14:1) | cytosol | 3.1.1.5 | Psychrobacter_cryohalolentis_S24_bc20__testmultiplegenomes.RAST.CDS.796 | -
Lysophospholipase L2 2 acylglycerophosphoglycerol n C14 1 | H2O + 2-Acyl-sn-glycero-3-phosphoglycerol (n-C14:1) => H+ + Tetradecenoate (n-C14:1) + Glycerophosphoglycerol | cytosol | 3.1.1.5 | Psychrobacter_cryohalolentis_S24_bc20__testmultiplegenomes.RAST.CDS.796 | -
murein D D endopeptidase murein4px4px4p periplasm | H2O + Three disacharide linked murein units (tetrapeptide crosslinked tetrapeptide (A2pm->D-ala) & tetrapeptide corsslinked tetrapeptide (A2pm->D-ala)) (middle of chain) <=> Three disacharide linked murein units (tetrapeptide crosslinked tetrapeptide (A2pm->D-ala), one uncrosslinked tetrapaptide) (middle of chain) | cytosol | - | Psychrobacter_cryohalolentis_S24_bc20__testmultiplegenomes.RAST.CDS.480 or Psychrobacter_cryohalolentis_S24_bc20__testmultiplegenomes.RAST.CDS.723 | -
RXN0 5107c | H2O + DTTP => 2 H+ + Diphosphate + DTMP | cytosol | 3.6.1.- | Psychrobacter_cryohalolentis_S24_bc20__testmultiplegenomes.RAST.CDS.127 | -
phosphoadenylyl sulfate reductase glutaredoxin | 3'-Phosphoadenylyl sulfate + grxr <=> H+ + Sulfite + Adenosine 3',5'-bisphosphate + grxo | cytosol | 1.8.4.8 | Psychrobacter_cryohalolentis_S24_bc20__testmultiplegenomes.RAST.CDS.1881 | -
ribonucleoside diphosphate reductase GDP glutaredoxin | GDP + grxr <=> H2O + DGDP + grxo | cytosol | - | Psychrobacter_cryohalolentis_S24_bc20__testmultiplegenomes.RAST.CDS.1881 | -
ribonucleoside diphosphate reductase UDP glutaredoxin | UDP + grxr <=> H2O + DUDP + grxo | cytosol | - | Psychrobacter_cryohalolentis_S24_bc20__testmultiplegenomes.RAST.CDS.1881 | -
polyphosphate kinase | ATP + Phosphate <=> ADP + Diphosphate | cytosol | 2.7.4.1 | Psychrobacter_cryohalolentis_S24_bc20__testmultiplegenomes.RAST.CDS.2045 | -
Guanylate kinase | H+ + GMP + DATP <=> GDP + DADP | cytosol | - | Psychrobacter_cryohalolentis_S24_bc20__testmultiplegenomes.RAST.CDS.2175 | -
NAD kinase dTTP | NAD+ + DTTP => H+ + NADP+ + DTDP | cytosol | 2.7.1.23 | Psychrobacter_cryohalolentis_S24_bc20__testmultiplegenomes.RAST.CDS.1784 | -
succinate dehyrdogenase | FADH2 + Ubiquinone-8 => H+ + FAD + Ubiquinol-8 | cytosol | - | Psychrobacter_cryohalolentis_S24_bc20__testmultiplegenomes.RAST.CDS.112 or Psychrobacter_cryohalolentis_S24_bc20__testmultiplegenomes.RAST.CDS.113 | -
isoheptadecanoyl Diacylglycerol kinase | ATP + 12dihdglyc <=> ADP + pai17 | cytosol | 2.7.1.107 | Psychrobacter_cryohalolentis_S24_bc20__testmultiplegenomes.RAST.CDS.1368 | -
isoheptadecanoyl phosphatidate cytidylyltransferase | CTP + pai17 => H+ + Diphosphate + cdpdihpdecg | cytosol | 2.7.7.41 | Psychrobacter_cryohalolentis_S24_bc20__testmultiplegenomes.RAST.CDS.1854 | -
anteisoheptadecanoyl Diacylglycerol kinase | ATP + 12daihdglyc <=> ADP + paai17 | cytosol | 2.7.1.107 | Psychrobacter_cryohalolentis_S24_bc20__testmultiplegenomes.RAST.CDS.1368 | -
anteisoheptadecanoyl phosphatidate cytidylyltransferase | CTP + paai17 => H+ + Diphosphate + cdpdaihpdecg | cytosol | 2.7.7.41 | Psychrobacter_cryohalolentis_S24_bc20__testmultiplegenomes.RAST.CDS.1854 | -
isotetradecanoyl Diacylglycerol kinase | ATP + 12ditdglyc <=> ADP + pai14 | cytosol | 2.7.1.107 | Psychrobacter_cryohalolentis_S24_bc20__testmultiplegenomes.RAST.CDS.1368 | -
isotetradecanoyl phosphatidate cytidylyltransferase | CTP + pai14 => H+ + Diphosphate + cdpditdecg | cytosol | 2.7.7.41 | Psychrobacter_cryohalolentis_S24_bc20__testmultiplegenomes.RAST.CDS.1854 | -
isopentadecanoyl Diacylglycerol kinase | ATP + 12dipdglyc <=> ADP + pai15 | cytosol | 2.7.1.107 | Psychrobacter_cryohalolentis_S24_bc20__testmultiplegenomes.RAST.CDS.1368 | -
isopentadecanoyl phosphatidate cytidylyltransferase | CTP + pai15 => H+ + Diphosphate + cdpdipdecg | cytosol | 2.7.7.41 | Psychrobacter_cryohalolentis_S24_bc20__testmultiplegenomes.RAST.CDS.1854 | -
anteisopentadecanoyl Diacylglycerol kinase | ATP + 12daipdglyc <=> ADP + paai15 | cytosol | 2.7.1.107 | Psychrobacter_cryohalolentis_S24_bc20__testmultiplegenomes.RAST.CDS.1368 | -
anteisopentadecanoyl phosphatidate cytidylyltransferase | CTP + paai15 => H+ + Diphosphate + cdpdaipdecg | cytosol | 2.7.7.41 | Psychrobacter_cryohalolentis_S24_bc20__testmultiplegenomes.RAST.CDS.1854 | -
isohexadecanoyl Diacylglycerol kinase | ATP + 12dixdglyc => ADP + pai16 | cytosol | 2.7.1.107 | Psychrobacter_cryohalolentis_S24_bc20__testmultiplegenomes.RAST.CDS.1368 | -
isohexadecanoyl phosphatidate cytidylyltransferase | CTP + pai16 => H+ + Diphosphate + cdpdihdecg | cytosol | 2.7.7.41 | Psychrobacter_cryohalolentis_S24_bc20__testmultiplegenomes.RAST.CDS.1854 | -
4 phosphonooxythreonine NAD oxidoreductase | NAD+ + O-Phospho-4-hydroxy-L-threonine => CO2 + NADH + 3a2opp | cytosol | 1.1.1.262 | Psychrobacter_cryohalolentis_S24_bc20__testmultiplegenomes.RAST.CDS.1584 | -
Methyltransferase | S-Adenosyl-L-methionine + thglu => H+ + S-Adenosyl-L-homocysteine + 5mthglu | cytosol | 2.1.1.- | Psychrobacter_cryohalolentis_S24_bc20__testmultiplegenomes.RAST.CDS.978 | -
R05611 | Isopentenyl diphosphate + All-trans-Heptaprenyl diphosphate => H+ + Diphosphate + All-trans-Octaprenyl diphosphate | cytosol | 2.5.1.- | unknown gene | -
methionyl aminopeptidase | H2O + Glycylproline => Glycine + L-Proline | cytosol | - | Psychrobacter_cryohalolentis_S24_bc20__testmultiplegenomes.RAST.CDS.486 or Psychrobacter_cryohalolentis_S24_bc20__testmultiplegenomes.RAST.CDS.1639 or Psychrobacter_cryohalolentis_S24_bc20__testmultiplegenomes.RAST.CDS.52 | -
proline oxidase | L-Proline + Ubiquinone-8 => H+ + 1-Pyrroline-5-carboxylate + Ubiquinol-8 | cytosol | 1.5.1.2 | Psychrobacter_cryohalolentis_S24_bc20__testmultiplegenomes.RAST.CDS.1263 or Psychrobacter_cryohalolentis_S24_bc20__testmultiplegenomes.RAST.CDS.1264 | -
RXN0 6979c | H2O + L alaninylleucine => L-Alanine + L-Leucine | cytosol | 3.4.13.18 | Psychrobacter_cryohalolentis_S24_bc20__testmultiplegenomes.RAST.CDS.486 or Psychrobacter_cryohalolentis_S24_bc20__testmultiplegenomes.RAST.CDS.1639 or Psychrobacter_cryohalolentis_S24_bc20__testmultiplegenomes.RAST.CDS.52 | -
Protein biosynthesis | => proteinsynth | cytosol | - | (Psychrobacter_cryohalolentis_S24_bc20__testmultiplegenomes.RAST.CDS.1148 and Psychrobacter_cryohalolentis_S24_bc20__testmultiplegenomes.RAST.CDS.560 and Psychrobacter_cryohalolentis_S24_bc20__testmultiplegenomes.RAST.CDS.574 and Psychrobacter_cryohalolentis_S24_bc20__testmultiplegenomes.RAST.CDS.559 and Psychrobacter_cryohalolentis_S24_bc20__testmultiplegenomes.RAST.CDS.541 and Psychrobacter_cryohalolentis_S24_bc20__testmultiplegenomes.RAST.CDS.580 and Psychrobacter_cryohalolentis_S24_bc20__testmultiplegenomes.RAST.CDS.1739 and Psychrobacter_cryohalolentis_S24_bc20__testmultiplegenomes.RAST.CDS.2004 and Psychrobacter_cryohalolentis_S24_bc20__testmultiplegenomes.RAST.CDS.565 and Psychrobacter_cryohalolentis_S24_bc20__testmultiplegenomes.RAST.CDS.442 and Psychrobacter_cryohalolentis_S24_bc20__testmultiplegenomes.RAST.CDS.1313 and Psychrobacter_cryohalolentis_S24_bc20__testmultiplegenomes.RAST.CDS.571 and Psychrobacter_cryohalolentis_S24_bc20__testmultiplegenomes.RAST.CDS.2561 and Psychrobacter_cryohalolentis_S24_bc20__testmultiplegenomes.RAST.CDS.2389 and Psychrobacter_cryohalolentis_S24_bc20__testmultiplegenomes.RAST.CDS.2519 and Psychrobacter_cryohalolentis_S24_bc20__testmultiplegenomes.RAST.CDS.2367 and Psychrobacter_cryohalolentis_S24_bc20__testmultiplegenomes.RAST.CDS.2162 and Psychrobacter_cryohalolentis_S24_bc20__testmultiplegenomes.RAST.CDS.2647 and Psychrobacter_cryohalolentis_S24_bc20__testmultiplegenomes.RAST.CDS.550 and Psychrobacter_cryohalolentis_S24_bc20__testmultiplegenomes.RAST.CDS.2161 and Psychrobacter_cryohalolentis_S24_bc20__testmultiplegenomes.RAST.CDS.2490 and Psychrobacter_cryohalolentis_S24_bc20__testmultiplegenomes.RAST.CDS.2495 and Psychrobacter_cryohalolentis_S24_bc20__testmultiplegenomes.RAST.CDS.2656 and Psychrobacter_cryohalolentis_S24_bc20__testmultiplegenomes.RAST.CDS.2494 and Psychrobacter_cryohalolentis_S24_bc20__testmultiplegenomes.RAST.CDS.1809 and Psychrobacter_cryohalolentis_S24_bc20__testmultiplegenomes.RAST.CDS.557 and Psychrobacter_cryohalolentis_S24_bc20__testmultiplegenomes.RAST.CDS.562 and Psychrobacter_cryohalolentis_S24_bc20__testmultiplegenomes.RAST.CDS.563 and Psychrobacter_cryohalolentis_S24_bc20__testmultiplegenomes.RAST.CDS.81 and Psychrobacter_cryohalolentis_S24_bc20__testmultiplegenomes.RAST.CDS.554 and Psychrobacter_cryohalolentis_S24_bc20__testmultiplegenomes.RAST.CDS.549 and Psychrobacter_cryohalolentis_S24_bc20__testmultiplegenomes.RAST.CDS.556 and Psychrobacter_cryohalolentis_S24_bc20__testmultiplegenomes.RAST.CDS.1149 and Psychrobacter_cryohalolentis_S24_bc20__testmultiplegenomes.RAST.CDS.539 and Psychrobacter_cryohalolentis_S24_bc20__testmultiplegenomes.RAST.CDS.576 and Psychrobacter_cryohalolentis_S24_bc20__testmultiplegenomes.RAST.CDS.1892 and Psychrobacter_cryohalolentis_S24_bc20__testmultiplegenomes.RAST.CDS.572 and Psychrobacter_cryohalolentis_S24_bc20__testmultiplegenomes.RAST.CDS.2231 and Psychrobacter_cryohalolentis_S24_bc20__testmultiplegenomes.RAST.CDS.2232 and Psychrobacter_cryohalolentis_S24_bc20__testmultiplegenomes.RAST.CDS.558 and Psychrobacter_cryohalolentis_S24_bc20__testmultiplegenomes.RAST.CDS.573 and Psychrobacter_cryohalolentis_S24_bc20__testmultiplegenomes.RAST.CDS.2315 and Psychrobacter_cryohalolentis_S24_bc20__testmultiplegenomes.RAST.CDS.2368 and Psychrobacter_cryohalolentis_S24_bc20__testmultiplegenomes.RAST.CDS.1534 and Psychrobacter_cryohalolentis_S24_bc20__testmultiplegenomes.RAST.CDS.555 and Psychrobacter_cryohalolentis_S24_bc20__testmultiplegenomes.RAST.CDS.428 and Psychrobacter_cryohalolentis_S24_bc20__testmultiplegenomes.RAST.CDS.2597 and Psychrobacter_cryohalolentis_S24_bc20__testmultiplegenomes.RAST.CDS.568 and Psychrobacter_cryohalolentis_S24_bc20__testmultiplegenomes.RAST.CDS.2516 and Psychrobacter_cryohalolentis_S24_bc20__testmultiplegenomes.RAST.CDS.718 and Psychrobacter_cryohalolentis_S24_bc20__testmultiplegenomes.RAST.CDS.1779 and Psychrobacter_cryohalolentis_S24_bc20__testmultiplegenomes.RAST.CDS.561 and Psychrobacter_cryohalolentis_S24_bc20__testmultiplegenomes.RAST.CDS.2360 and Psychrobacter_cryohalolentis_S24_bc20__testmultiplegenomes.RAST.CDS.2425 and Psychrobacter_cryohalolentis_S24_bc20__testmultiplegenomes.RAST.CDS.1895 and Psychrobacter_cryohalolentis_S24_bc20__testmultiplegenomes.RAST.CDS.552 and Psychrobacter_cryohalolentis_S24_bc20__testmultiplegenomes.RAST.CDS.566 and Psychrobacter_cryohalolentis_S24_bc20__testmultiplegenomes.RAST.CDS.2457 and Psychrobacter_cryohalolentis_S24_bc20__testmultiplegenomes.RAST.CDS.551 and (Psychrobacter_cryohalolentis_S24_bc20__testmultiplegenomes.RAST.CDS.2492 or Psychrobacter_cryohalolentis_S24_bc20__testmultiplegenomes.RAST.CDS.2491) and Psychrobacter_cryohalolentis_S24_bc20__testmultiplegenomes.RAST.CDS.553 and Psychrobacter_cryohalolentis_S24_bc20__testmultiplegenomes.RAST.CDS.1147 and Psychrobacter_cryohalolentis_S24_bc20__testmultiplegenomes.RAST.CDS.1899 and Psychrobacter_cryohalolentis_S24_bc20__testmultiplegenomes.RAST.CDS.256 and Psychrobacter_cryohalolentis_S24_bc20__testmultiplegenomes.RAST.CDS.567 and Psychrobacter_cryohalolentis_S24_bc20__testmultiplegenomes.RAST.CDS.540 and Psychrobacter_cryohalolentis_S24_bc20__testmultiplegenomes.RAST.CDS.1900 and Psychrobacter_cryohalolentis_S24_bc20__testmultiplegenomes.RAST.CDS.564 and Psychrobacter_cryohalolentis_S24_bc20__testmultiplegenomes.RAST.CDS.1120 and Psychrobacter_cryohalolentis_S24_bc20__testmultiplegenomes.RAST.CDS.1893 and (Psychrobacter_cryohalolentis_S24_bc20__testmultiplegenomes.RAST.CDS.632 or Psychrobacter_cryohalolentis_S24_bc20__testmultiplegenomes.RAST.CDS.633) and Psychrobacter_cryohalolentis_S24_bc20__testmultiplegenomes.RAST.CDS.569 and Psychrobacter_cryohalolentis_S24_bc20__testmultiplegenomes.RAST.CDS.2361) or Psychrobacter_cryohalolentis_S24_bc20__testmultiplegenomes.RAST.CDS.184 or Psychrobacter_cryohalolentis_S24_bc20__testmultiplegenomes.RAST.CDS.193 or Psychrobacter_cryohalolentis_S24_bc20__testmultiplegenomes.RAST.CDS.2362 or Psychrobacter_cryohalolentis_S24_bc20__testmultiplegenomes.RAST.CDS.2359 | -
DNA replication | => dnarep | cytosol | - | Psychrobacter_cryohalolentis_S24_bc20__testmultiplegenomes.RAST.CDS.930 or (Psychrobacter_cryohalolentis_S24_bc20__testmultiplegenomes.RAST.CDS.1532 and Psychrobacter_cryohalolentis_S24_bc20__testmultiplegenomes.RAST.CDS.2127 and Psychrobacter_cryohalolentis_S24_bc20__testmultiplegenomes.RAST.CDS.4 and Psychrobacter_cryohalolentis_S24_bc20__testmultiplegenomes.RAST.CDS.2 and Psychrobacter_cryohalolentis_S24_bc20__testmultiplegenomes.RAST.CDS.1182 and Psychrobacter_cryohalolentis_S24_bc20__testmultiplegenomes.RAST.CDS.630 and Psychrobacter_cryohalolentis_S24_bc20__testmultiplegenomes.RAST.CDS.2179 and Psychrobacter_cryohalolentis_S24_bc20__testmultiplegenomes.RAST.CDS.2065 and Psychrobacter_cryohalolentis_S24_bc20__testmultiplegenomes.RAST.CDS.1346 and Psychrobacter_cryohalolentis_S24_bc20__testmultiplegenomes.RAST.CDS.1868 and Psychrobacter_cryohalolentis_S24_bc20__testmultiplegenomes.RAST.CDS.1897 and Psychrobacter_cryohalolentis_S24_bc20__testmultiplegenomes.RAST.CDS.1896 and Psychrobacter_cryohalolentis_S24_bc20__testmultiplegenomes.RAST.CDS.387 and Psychrobacter_cryohalolentis_S24_bc20__testmultiplegenomes.RAST.CDS.1) or Psychrobacter_cryohalolentis_S24_bc20__testmultiplegenomes.RAST.CDS.51 or Psychrobacter_cryohalolentis_S24_bc20__testmultiplegenomes.RAST.CDS.1246 | -
RNA transcription | => rnatrans | cytosol | - | Psychrobacter_cryohalolentis_S24_bc20__testmultiplegenomes.RAST.CDS.2655 and Psychrobacter_cryohalolentis_S24_bc20__testmultiplegenomes.RAST.CDS.2149 and Psychrobacter_cryohalolentis_S24_bc20__testmultiplegenomes.RAST.CDS.1245 and (Psychrobacter_cryohalolentis_S24_bc20__testmultiplegenomes.RAST.CDS.2358 or Psychrobacter_cryohalolentis_S24_bc20__testmultiplegenomes.RAST.CDS.2357) and Psychrobacter_cryohalolentis_S24_bc20__testmultiplegenomes.RAST.CDS.74 and (Psychrobacter_cryohalolentis_S24_bc20__testmultiplegenomes.RAST.CDS.2357 or Psychrobacter_cryohalolentis_S24_bc20__testmultiplegenomes.RAST.CDS.2358) and Psychrobacter_cryohalolentis_S24_bc20__testmultiplegenomes.RAST.CDS.405 and Psychrobacter_cryohalolentis_S24_bc20__testmultiplegenomes.RAST.CDS.575 | -
AMP sulfite thioredoxin disulfide oxidoreductaseadenosine 5 phosphosulfate forming | Adenosine 5'-phosphosulfate + Reduced thioredoxin => H+ + AMP + Sulfite + Oxidized thioredoxin | cytosol | 1.8.4.10 | Psychrobacter_cryohalolentis_S24_bc20__testmultiplegenomes.RAST.CDS.1521 | -
peptide methionine thioredoxin disulfide S oxidoreductase | H2O + Oxidized thioredoxin + peptmet_L <=> Reduced thioredoxin + peptmetox_L | cytosol | 1.8.4.12 | Psychrobacter_cryohalolentis_S24_bc20__testmultiplegenomes.RAST.CDS.762 or Psychrobacter_cryohalolentis_S24_bc20__testmultiplegenomes.RAST.CDS.1552 or Psychrobacter_cryohalolentis_S24_bc20__testmultiplegenomes.RAST.CDS.1206 | -
hydrogen peroxide reductase thioredoxin | Hydrogen peroxide + Reduced thioredoxin => 2 H2O + Oxidized thioredoxin | cytosol | 1.11.1.- | Psychrobacter_cryohalolentis_S24_bc20__testmultiplegenomes.RAST.CDS.843 | -
acetyl phosphate ammonia thioredoxin disulfide oxidoreductaseglycine forming | H2O + Ammonium + Acetyl phosphate + Oxidized thioredoxin => H+ + Phosphate + Glycine + Reduced thioredoxin | cytosol | 1.21.4.2 | unknown gene | -
biotin carboxyl carrier protein carbon dioxide ligase ADP forming | ATP + Bicarbonate + Holocarboxylase (biotin covalent bound to Lys residue of apoC) => H+ + ADP + Phosphate + Apocarboxylase (Lys residue) | cytosol | 6.3.4.14 | Psychrobacter_cryohalolentis_S24_bc20__testmultiplegenomes.RAST.CDS.1292 and Psychrobacter_cryohalolentis_S24_bc20__testmultiplegenomes.RAST.CDS.1293 | -
Acetyl CoA carbon dioxide ligase ADP forming | Acetyl-CoA + Apocarboxylase (Lys residue) => Malonyl CoA + Holocarboxylase (biotin covalent bound to Lys residue of apoC) | cytosol | 6.4.1.2 | Psychrobacter_cryohalolentis_S24_bc20__testmultiplegenomes.RAST.CDS.516 and Psychrobacter_cryohalolentis_S24_bc20__testmultiplegenomes.RAST.CDS.183 | -